Reactions with no subsystem in an organism or community that the file does not name (part 16 of 106)
Subsystem of modelKMX_Inulinase (edkerk/pcSecYeastSpecies), a genome-scale metabolic model of an organism or community that the file does not name. It holds 17131 reactions and 738 genes.

3013. diphosphate phosphohydrolase;
   diphosphate + H2O → H+ + 2 phosphate  (cytoplasm)
   Genes: KLMA_60131

3014. diphosphate phosphohydrolase;
   diphosphate + H2O → H+ + 2 phosphate  (cytoplasm)
   Genes: KLMA_20062

3015. endopolygalacturonase
   H2O + pectin → D-galacturonate  (extracellular)
   Genes: KLMA_10516

3016. H2O[c]+steryl ester[c] => fatty acid[c]+sterol[c]
   H2O + steryl ester → fatty acid + sterol  (cytoplasm)
   Genes: KLMA_30221

3017. L-sorbitol dehydrogenase (L-sorbose-producing)
   NAD + L-glucitol → H+ + NADH + L-sorbose  (cytoplasm)
   Genes: KLMA_70044

3018. Lactose galactohydrolase
   H2O + lactose → D-galactose + D-glucose  (cytoplasm)
   Genes: KLMA_30009

3019. NADH:quinone oxidoreductase
   NADH + quinone → H+ + NAD + hydroquinone  (mitochondrion)
   Genes: KLMA_10429

3020. NADH:quinone oxidoreductase
   NADH + quinone → H+ + NAD + hydroquinone  (mitochondrion)
   Genes: KLMA_10695

3021. NADH:quinone oxidoreductase
   NADH + quinone → H+ + NAD + hydroquinone  (mitochondrion)
   Genes: KLMA_10279

3022. NADH:ubiquinone oxidoreductase
   H+ + NADH + ubiquinone-6 → NAD + ubiquinol-6  (mitochondrion)
   Genes: KLMA_10695

3023. NADH:ubiquinone oxidoreductase
   H+ + NADH + ubiquinone-6 → NAD + ubiquinol-6  (mitochondrion)
   Genes: KLMA_10279

3024. NADPH:quinone oxidoreductase
   NADPH + quinone → H+ + NADP(+) + hydroquinone  (mitochondrion)
   Genes: KLMA_10429

3025. NADPH:quinone oxidoreductase
   NADPH + quinone → H+ + NADP(+) + hydroquinone  (mitochondrion)
   Genes: KLMA_10695

3026. NADPH:quinone oxidoreductase
   NADPH + quinone → H+ + NADP(+) + hydroquinone  (mitochondrion)
   Genes: KLMA_10279

3027. nitric oxide, NAD(P)H2:oxygen oxidoreductase
   H+ + NADH + 2 oxygen + 2 nitric oxide → NAD + 2 nitrate  (cytoplasm)
   Genes: KLMA_30024

3028. nitric oxide, NADPH2:oxygen oxidoreductase
   H+ + NADPH + 2 oxygen + 2 nitric oxide → NADP(+) + 2 nitrate  (cytoplasm)
   Genes: KLMA_30024

3029. peroxisomal acyl-CoA thioesterase (4:0)
   H2O + butanoyl-CoA → H+ + coenzyme A + butyrate  (cytoplasm)
   Genes: KLMA_60086

3030. sn-glycerol 3-phosphate:quinone oxidoreductase
   glycerol 3-phosphate + quinone → 2 H+ + hydroquinone + dihydroxyacetone phosphate  (mitochondrion)
   Genes: KLMA_30722

3031. sn-glycerol 3-phosphate:ubiquinone oxidoreductase
   ubiquinone-6 + glycerol 3-phosphate → ubiquinol-6 + dihydroxyacetone phosphate  (mitochondrion)
   Genes: KLMA_30722

3032. thiamin diphosphatase
   2 H2O + TDP → 3 H+ + 2 phosphate + thiamine  (extracellular)
   Genes: KLMA_20829

3033. thiamin phosphatase
   H2O + TMP → 2 H+ + phosphate + thiamine  (extracellular)
   Genes: KLMA_20829

3034. ATP maintenance
   ATP + H2O → H+ + ADP + phosphate  (cytoplasm)

3035. 2,3''-cyclic-nucleotide 3''-phosphodiesterase
   H2O + Arr GT p → H+ + Arr1p  (cytoplasm)

3036. 2,3''-cyclic-nucleotide 3''-phosphodiesterase
   H2O + Arr1p → diphosphate + ADP-ribose  (cytoplasm)

3037. Ubiquitin of protein
   ATP + H2O + Ubiquitin → H+ + AMP + diphosphate + Ubiquitin for Transfer  (cytoplasm)

3038. PDI reoxidation GSSG
   2 glutathione + PDI-ox → glutathione disulfide + PDI  (endoplasmic reticulum)

3039. DAG lipase (1-16:0, 2-26:0), lipid particle
   1,2-diacyl-sn-glycerol + H2O → 1-monoglyceride + H+ + cerotic acid  (lipid particle)

3040. phytoceramidase
   cerotic acid + phytosphingosine → ceramide-2(C26)  (endoplasmic reticulum)

3041. r_0037_2_fwd_complex_formation
   KLMA 40391 folding → r 0037 2 fwd complex  (cytoplasm)

3042. r_0037_2_rvs_complex_formation
   KLMA 40391 folding → r 0037 2 rvs complex  (cytoplasm)

3043. r_0038_2_fwd_complex_formation
   KLMA 40391 folding → r 0038 2 fwd complex  (cytoplasm)

3044. r_0038_2_rvs_complex_formation
   KLMA 40391 folding → r 0038 2 rvs complex  (cytoplasm)

3045. r_0166_3_fwd_complex_formation
   KLMA 30019 folding → r 0166 3 fwd complex  (cytoplasm)

3046. r_0166_3_rvs_complex_formation
   KLMA 30019 folding → r 0166 3 rvs complex  (cytoplasm)

3047. r_0330_complex_formation
   KLMA 50235 folding → r 0330 complex  (cytoplasm)

3048. r_0489_complex_formation
   KLMA 60077 folding → r 0489 complex  (cytoplasm)

3049. r_0490_complex_formation
   KLMA 60077 folding → r 0490 complex  (cytoplasm)

3050. r_0516_complex_formation
   KLMA 60002 folding → r 0516 complex  (cytoplasm)

3051. r_0517_complex_formation
   KLMA 60002 folding → r 0517 complex  (cytoplasm)

3052. r_0531_complex_formation
   KLMA 70086 folding → r 0531 complex  (cytoplasm)

3053. r_0532_complex_formation
   KLMA 70086 folding → r 0532 complex  (cytoplasm)

3054. r_0533_2_complex_formation
   KLMA 60037 folding → r 0533 2 complex  (cytoplasm)

3055. r_0534_2_complex_formation
   KLMA 60037 folding → r 0534 2 complex  (cytoplasm)

3056. r_0546_3_complex_formation
   KLMA 60037 folding → r 0546 3 complex  (cytoplasm)

3057. r_0558_3_fwd_complex_formation
   KLMA 60037 folding → r 0558 3 fwd complex  (cytoplasm)

3058. r_0558_3_rvs_complex_formation
   KLMA 60037 folding → r 0558 3 rvs complex  (cytoplasm)

3059. r_0561_complex_formation
   KLMA 60077 folding → r 0561 complex  (cytoplasm)

3060. r_0562_fwd_complex_formation
   KLMA 60077 folding → r 0562 fwd complex  (cytoplasm)

3061. r_0562_rvs_complex_formation
   KLMA 60077 folding → r 0562 rvs complex  (cytoplasm)

3062. r_0589_5_complex_formation
   KLMA 60037 folding → r 0589 5 complex  (cytoplasm)

3063. r_0628_fwd_complex_formation
   KLMA 40491 folding → r 0628 fwd complex  (cytoplasm)

3064. r_0628_rvs_complex_formation
   KLMA 40491 folding → r 0628 rvs complex  (cytoplasm)

3065. r_0629_fwd_complex_formation
   KLMA 40491 folding → r 0629 fwd complex  (cytoplasm)

3066. r_0629_rvs_complex_formation
   KLMA 40491 folding → r 0629 rvs complex  (cytoplasm)

3067. r_0630_fwd_complex_formation
   KLMA 40491 folding → r 0630 fwd complex  (cytoplasm)

3068. r_0630_rvs_complex_formation
   KLMA 40491 folding → r 0630 rvs complex  (cytoplasm)

3069. r_0631_fwd_complex_formation
   KLMA 40491 folding → r 0631 fwd complex  (cytoplasm)

3070. r_0631_rvs_complex_formation
   KLMA 40491 folding → r 0631 rvs complex  (cytoplasm)

3071. r_0670_fwd_complex_formation
   KLMA 50412 folding → r 0670 fwd complex  (cytoplasm)

3072. r_0670_rvs_complex_formation
   KLMA 50412 folding → r 0670 rvs complex  (cytoplasm)

3073. r_0671_fwd_complex_formation
   KLMA 50412 folding → r 0671 fwd complex  (cytoplasm)

3074. r_0671_rvs_complex_formation
   KLMA 50412 folding → r 0671 rvs complex  (cytoplasm)

3075. r_0741_complex_formation
   KLMA 40528 folding → r 0741 complex  (cytoplasm)

3076. r_0743_complex_formation
   KLMA 60327 folding → r 0743 complex  (cytoplasm)

3077. r_0765_complex_formation
   KLMA 60327 folding → r 0765 complex  (cytoplasm)

3078. r_0860_fwd_complex_formation
   KLMA 10787 folding → r 0860 fwd complex  (cytoplasm)

3079. r_0860_rvs_complex_formation
   KLMA 10787 folding → r 0860 rvs complex  (cytoplasm)

3080. r_0960_fwd_complex_formation
   KLMA 20811 folding → r 0960 fwd complex  (cytoplasm)

3081. r_0960_rvs_complex_formation
   KLMA 20811 folding → r 0960 rvs complex  (cytoplasm)

3082. r_0973_fwd_complex_formation
   KLMA 30545 folding → r 0973 fwd complex  (cytoplasm)

3083. r_0973_rvs_complex_formation
   KLMA 30545 folding → r 0973 rvs complex  (cytoplasm)

3084. r_1004_complex_formation
   KLMA 20779 folding → r 1004 complex  (cytoplasm)

3085. r_1005_complex_formation
   KLMA 20779 folding → r 1005 complex  (cytoplasm)

3086. r_1006_complex_formation
   KLMA 20779 folding → r 1006 complex  (cytoplasm)

3087. r_1007_complex_formation
   KLMA 20779 folding → r 1007 complex  (cytoplasm)

3088. r_1015_fwd_complex_formation
   KLMA 20779 folding → r 1015 fwd complex  (cytoplasm)

3089. r_1015_rvs_complex_formation
   KLMA 20779 folding → r 1015 rvs complex  (cytoplasm)

3090. r_1016_fwd_complex_formation
   KLMA 20779 folding → r 1016 fwd complex  (cytoplasm)

3091. r_1016_rvs_complex_formation
   KLMA 20779 folding → r 1016 rvs complex  (cytoplasm)

3092. r_1090_3_complex_formation
   KLMA 30019 folding → r 1090 3 complex  (cytoplasm)

3093. r_1095_complex_formation
   KLMA 60002 folding → r 1095 complex  (cytoplasm)

3094. r_1124_3_fwd_complex_formation
   KLMA 60037 folding → r 1124 3 fwd complex  (cytoplasm)

3095. r_1124_3_rvs_complex_formation
   KLMA 60037 folding → r 1124 3 rvs complex  (cytoplasm)

3096. r_1125_3_fwd_complex_formation
   KLMA 60037 folding → r 1125 3 fwd complex  (cytoplasm)

3097. r_1125_3_rvs_complex_formation
   KLMA 60037 folding → r 1125 3 rvs complex  (cytoplasm)

3098. r_1135_complex_formation
   KLMA 50235 folding → r 1135 complex  (cytoplasm)

3099. r_1179_fwd_complex_formation
   KLMA 10787 folding → r 1179 fwd complex  (cytoplasm)

3100. r_1179_rvs_complex_formation
   KLMA 10787 folding → r 1179 rvs complex  (cytoplasm)

3101. KLMA 10005 GPI G6 M9 ERAD2B
   KLMA_10005_GPI_G6_M9_misf → KLMA_10005_GPI_G6_M9_misf_G1  (endoplasmic reticulum)

3102. KLMA_10005_GPI_G6_M9_Survaliancecplx formation of misfoled protein_Yos9p_Hrd3p_Hrd1p_Usa1p_Der1p
   KLMA_10005_GPI_G6_M9_misf_G4 → KLMA_10005_GPI_G6_M9_misf_G5  (endoplasmic reticulum)

3103. KLMA_10005_degradation_misfolding_c
   KLMA 10005 misfolding → KLMA 10005 subunit  (cytoplasm)

3104. r_KLMA_10005_subunit_degradation
   692 ATP + 692 H2O + KLMA 10005 subunit → 692 H+ + 692 ADP + 692 phosphate + 31 L-glycine + 65 L-serine + 20 L-glutamate + 8 L-glutamine + 13 L-aspartate + 44 L-alanine + 18 L-asparagine + 19 L-arginine + 32 L-threonine + 10 L-cysteine + 11 L-tryptophan + 19 L-methionine + 58 L-leucine + 49 L-valine + 41 L-isoleucine + 19 L-lysine + 17 L-proline + 9 L-histidine + 32 L-phenylalanine + 19 L-tyrosine  (cytoplasm)

3105. KLMA 10005 GPI G6 M9 cycle accumulation
   KLMA_10005_GPI_G6_M9_misf → KLMA_10005_GPI_G6_M9_misf2  (endoplasmic reticulum)

3106. KLMA 10005 GPI G6 M8 GLNG Golgi N linked glycosylation I sec Och1p complex
   2 GDP-alpha-D-mannose[Golgi] + KLMA 10005 GPI G6 M8[Golgi] → 2 GDP[Golgi] + KLMA 10005 GPI G6 M8 GNG G1[Golgi]  (Golgi)

3107. KLMA 10005 GPI G6 M8 GLNG Golgi N linked glycosylation II sec MPOLI complex
   2 GDP-alpha-D-mannose[Golgi] + KLMA 10005 GPI G6 M8 GNG G1[Golgi] → 2 GDP[Golgi] + KLMA 10005 GPI G6 M8 GNG G2[Golgi]  (Golgi)

3108. KLMA 10005 GPI G6 M8 GLNG Golgi N linked glycosylation III sec MPoLII complex
   15.6 GDP-alpha-D-mannose[Golgi] + KLMA 10005 GPI G6 M8 GNG G2[Golgi] → 15.6 GDP[Golgi] + KLMA 10005 GPI G6 M8 GNG G3[Golgi]  (Golgi)

3109. KLMA 10005 GPI G6 M8 GLNG Golgi N linked glycosylation II sec Mnn1p Mnn2p Mnn5p complex
   2 GDP-alpha-D-mannose[Golgi] + KLMA 10005 GPI G6 M8 GNG G3[Golgi] → 2 GDP[Golgi] + KLMA 10005 GPI G6 M8 GNG G4[Golgi]  (Golgi)

3110. KLMA_10005_GPI_G6_M8_GNG_G4 Mature
   KLMA 10005 GPI G6 M8 GNG G4[Golgi] → KLMA 10005 GPI G6 M8 GNG G4 mature[Golgi]  (Golgi)

3111. KLMA_10008_ERAD2B
   KLMA_10008_misf → KLMA_10008_misf_G1  (endoplasmic reticulum)

3112. KLMA_10008_ER no real function3
   KLMA_10008_misf_G1 → KLMA_10008_misf_G2  (endoplasmic reticulum)

3113. KLMA_10008_ER no real function4
   KLMA_10008_misf_G2 → KLMA_10008_misf_G3  (endoplasmic reticulum)

3114. KLMA 10008 GPImisfoldII
   KLMA_10008_misf_G3 → KLMA_10008_misf_G4  (endoplasmic reticulum)

3115. KLMA_10008_Survaliancecplx formation of misfoled protein_Yos9p_Hrd3p_Hrd1p_Usa1p_Der1p
   KLMA_10008_misf_G4 → KLMA_10008_misf_G5  (endoplasmic reticulum)

3116. KLMA 10008 ERAD sec Dsk2p Rad23p Uba1p complex
   KLMA 10008 misf G6 → KLMA 10008 misfolding  (cytoplasm)

3117. KLMA_10008_degradation_misfolding_c
   KLMA 10008 misfolding → KLMA 10008 subunit  (cytoplasm)

3118. r_KLMA_10008_subunit_degradation
   798 ATP + 798 H2O + KLMA 10008 subunit → 798 H+ + 798 ADP + 798 phosphate + 41 L-glycine + 43 L-serine + 23 L-glutamate + 20 L-glutamine + 20 L-aspartate + 49 L-alanine + 21 L-asparagine + 25 L-arginine + 36 L-threonine + 12 L-cysteine + 17 L-tryptophan + 24 L-methionine + 69 L-leucine + 47 L-valine + 48 L-isoleucine + 28 L-lysine + 18 L-proline + 8 L-histidine + 35 L-phenylalanine + 31 L-tyrosine  (cytoplasm)

3119. KLMA_10008_cycle_accumulation
   KLMA_10008_misf → KLMA_10008_misf2  (endoplasmic reticulum)

3120. KLMA_10008 Mature
   KLMA_10008[Golgi] → KLMA 10008 mature[Golgi]  (Golgi)

3121. KLMA 10009 M9 ERAD2B
   KLMA_10009_M9_misf → KLMA_10009_M9_misf_G1  (endoplasmic reticulum)

3122. KLMA 10009 M9 GPImisfoldII
   KLMA_10009_M9_misf_G3 → KLMA_10009_M9_misf_G4  (endoplasmic reticulum)

3123. KLMA_10009_M9_Survaliancecplx formation of misfoled protein_Yos9p_Hrd3p_Hrd1p_Usa1p_Der1p
   KLMA_10009_M9_misf_G4 → KLMA_10009_M9_misf_G5  (endoplasmic reticulum)

3124. KLMA_10009_degradation_misfolding_c
   KLMA 10009 misfolding → KLMA 10009 subunit  (cytoplasm)

3125. r_KLMA_10009_subunit_degradation
   635 ATP + 635 H2O + KLMA 10009 subunit → 635 H+ + 635 ADP + 635 phosphate + 47 L-glycine + 47 L-serine + 8 L-glutamate + 15 L-glutamine + 8 L-aspartate + 49 L-alanine + 11 L-asparagine + 13 L-arginine + 24 L-threonine + 8 L-cysteine + 15 L-tryptophan + 17 L-methionine + 52 L-leucine + 40 L-valine + 37 L-isoleucine + 14 L-lysine + 22 L-proline + 9 L-histidine + 37 L-phenylalanine + 17 L-tyrosine  (cytoplasm)

3126. KLMA 10009 M9 cycle accumulation
   KLMA_10009_M9_misf → KLMA_10009_M9_misf2  (endoplasmic reticulum)

3127. KLMA 10009 M8 GLNG Golgi N linked glycosylation I sec Och1p complex
   GDP-alpha-D-mannose[Golgi] + KLMA 10009 M8[Golgi] → GDP[Golgi] + KLMA 10009 M8 GNG G1[Golgi]  (Golgi)

3128. KLMA 10009 M8 GLNG Golgi N linked glycosylation II sec MPOLI complex
   GDP-alpha-D-mannose[Golgi] + KLMA 10009 M8 GNG G1[Golgi] → GDP[Golgi] + KLMA 10009 M8 GNG G2[Golgi]  (Golgi)

3129. KLMA 10009 M8 GLNG Golgi N linked glycosylation III sec MPoLII complex
   7.8 GDP-alpha-D-mannose[Golgi] + KLMA 10009 M8 GNG G2[Golgi] → 7.8 GDP[Golgi] + KLMA 10009 M8 GNG G3[Golgi]  (Golgi)

3130. KLMA 10009 M8 GLNG Golgi N linked glycosylation II sec Mnn1p Mnn2p Mnn5p complex
   GDP-alpha-D-mannose[Golgi] + KLMA 10009 M8 GNG G3[Golgi] → GDP[Golgi] + KLMA 10009 M8 GNG G4[Golgi]  (Golgi)

3131. KLMA_10009_M8_GNG_G4 Mature
   KLMA 10009 M8 GNG G4[Golgi] → KLMA 10009 M8 GNG G4 mature[Golgi]  (Golgi)

3132. KLMA_10010_ERAD2B
   KLMA_10010_misf → KLMA_10010_misf_G1  (endoplasmic reticulum)

3133. KLMA_10010_ER no real function3
   KLMA_10010_misf_G1 → KLMA_10010_misf_G2  (endoplasmic reticulum)

3134. KLMA_10010_ER no real function4
   KLMA_10010_misf_G2 → KLMA_10010_misf_G3  (endoplasmic reticulum)

3135. KLMA 10010 GPImisfoldII
   KLMA_10010_misf_G3 → KLMA_10010_misf_G4  (endoplasmic reticulum)

3136. KLMA_10010_Survaliancecplx formation of misfoled protein_Yos9p_Hrd3p_Hrd1p_Usa1p_Der1p
   KLMA_10010_misf_G4 → KLMA_10010_misf_G5  (endoplasmic reticulum)

3137. KLMA 10010 ERAD sec Dsk2p Rad23p Uba1p complex
   KLMA 10010 misf G6 → KLMA 10010 misfolding  (cytoplasm)

3138. KLMA_10010_degradation_misfolding_c
   KLMA 10010 misfolding → KLMA 10010 subunit  (cytoplasm)

3139. r_KLMA_10010_subunit_degradation
   804 ATP + 804 H2O + KLMA 10010 subunit → 804 H+ + 804 ADP + 804 phosphate + 40 L-glycine + 47 L-serine + 22 L-glutamate + 22 L-glutamine + 22 L-aspartate + 44 L-alanine + 21 L-asparagine + 19 L-arginine + 37 L-threonine + 11 L-cysteine + 18 L-tryptophan + 28 L-methionine + 57 L-leucine + 54 L-valine + 50 L-isoleucine + 35 L-lysine + 21 L-proline + 6 L-histidine + 34 L-phenylalanine + 32 L-tyrosine  (cytoplasm)

3140. KLMA_10010_cycle_accumulation
   KLMA_10010_misf → KLMA_10010_misf2  (endoplasmic reticulum)

3141. KLMA_10010 Mature
   KLMA_10010[Golgi] → KLMA 10010 mature[Golgi]  (Golgi)

3142. KLMA_10024_ERAD2B
   KLMA_10024_misf → KLMA_10024_misf_G1  (endoplasmic reticulum)

3143. KLMA_10024_ER no real function3
   KLMA_10024_misf_G1 → KLMA_10024_misf_G2  (endoplasmic reticulum)

3144. KLMA_10024_ER no real function4
   KLMA_10024_misf_G2 → KLMA_10024_misf_G3  (endoplasmic reticulum)

3145. KLMA 10024 GPImisfoldII
   KLMA_10024_misf_G3 → KLMA_10024_misf_G4  (endoplasmic reticulum)

3146. KLMA_10024_Survaliancecplx formation of misfoled protein_Yos9p_Hrd3p_Hrd1p_Usa1p_Der1p
   KLMA_10024_misf_G4 → KLMA_10024_misf_G5  (endoplasmic reticulum)

3147. KLMA 10024 ERAD sec Dsk2p Rad23p Uba1p complex
   KLMA 10024 misf G6 → KLMA 10024 misfolding  (cytoplasm)

3148. KLMA_10024_degradation_misfolding_c
   KLMA 10024 misfolding → KLMA 10024 subunit  (cytoplasm)

3149. r_KLMA_10024_subunit_degradation
   79 ATP + 79 H2O + KLMA 10024 subunit → 79 H+ + 79 ADP + 79 phosphate + 10 L-glycine + 2 L-serine + L-glutamate + L-aspartate + 8 L-alanine + 3 L-asparagine + 5 L-arginine + 3 L-threonine + L-tryptophan + L-methionine + 5 L-leucine + 8 L-valine + 4 L-isoleucine + 3 L-lysine + L-proline + 5 L-phenylalanine + L-tyrosine  (cytoplasm)

3150. KLMA_10024_cycle_accumulation
   KLMA_10024_misf → KLMA_10024_misf2  (endoplasmic reticulum)

3151. KLMA_10024 Mature
   KLMA_10024[Golgi] → KLMA 10024 mature[Golgi]  (Golgi)

3152. KLMA 10032 GPI G6 M9 ERAD2B
   KLMA_10032_GPI_G6_M9_misf → KLMA_10032_GPI_G6_M9_misf_G1  (endoplasmic reticulum)

3153. KLMA 10032 GPI G6 M9 sec Cue1p Ubc6p Ubc7p Hrd1p Hrd3p Der1p complex
   KLMA_10032_GPI_G6_M9_misf_G4 → KLMA_10032_GPI_G6_M9_misf_G5  (endoplasmic reticulum)

3154. KLMA 10032 GPI G6 M9 ERADM2 sec Cue1p Ubc6p Ubc7p Doa10p complex
   KLMA_10032_GPI_G6_M9_misf_G4 → KLMA_10032_GPI_G6_M9_misf_G5  (endoplasmic reticulum)

3155. KLMA_10032_degradation_misfolding_c
   KLMA 10032 misfolding → KLMA 10032 subunit  (cytoplasm)

3156. r_KLMA_10032_subunit_degradation
   523 ATP + 523 H2O + KLMA 10032 subunit → 523 H+ + 523 ADP + 523 phosphate + 22 L-glycine + 38 L-serine + 21 L-glutamate + 15 L-glutamine + 30 L-aspartate + 12 L-alanine + 29 L-asparagine + 14 L-arginine + 19 L-threonine + 4 L-cysteine + L-tryptophan + 2 L-methionine + 45 L-leucine + 28 L-valine + 22 L-isoleucine + 23 L-lysine + 19 L-proline + 14 L-histidine + 30 L-phenylalanine + 16 L-tyrosine  (cytoplasm)

3157. KLMA 10032 GPI G6 M9 cycle accumulation
   KLMA_10032_GPI_G6_M9_misf → KLMA_10032_GPI_G6_M9_misf2  (endoplasmic reticulum)

3158. KLMA 10032 GPI G6 M8 GLNG Golgi N linked glycosylation I sec Och1p complex
   6 GDP-alpha-D-mannose[Golgi] + KLMA 10032 GPI G6 M8[Golgi] → 6 GDP[Golgi] + KLMA 10032 GPI G6 M8 GNG G1[Golgi]  (Golgi)

3159. KLMA 10032 GPI G6 M8 GLNG Golgi N linked glycosylation II sec MPOLI complex
   6 GDP-alpha-D-mannose[Golgi] + KLMA 10032 GPI G6 M8 GNG G1[Golgi] → 6 GDP[Golgi] + KLMA 10032 GPI G6 M8 GNG G2[Golgi]  (Golgi)

3160. KLMA 10032 GPI G6 M8 GLNG Golgi N linked glycosylation III sec MPoLII complex
   46.8 GDP-alpha-D-mannose[Golgi] + KLMA 10032 GPI G6 M8 GNG G2[Golgi] → 46.8 GDP[Golgi] + KLMA 10032 GPI G6 M8 GNG G3[Golgi]  (Golgi)

3161. KLMA 10032 GPI G6 M8 GLNG Golgi N linked glycosylation II sec Mnn1p Mnn2p Mnn5p complex
   6 GDP-alpha-D-mannose[Golgi] + KLMA 10032 GPI G6 M8 GNG G3[Golgi] → 6 GDP[Golgi] + KLMA 10032 GPI G6 M8 GNG G4[Golgi]  (Golgi)

3162. KLMA_10032_GPI_G6_M8_GNG_G4 Mature
   KLMA 10032 GPI G6 M8 GNG G4[Golgi] → KLMA 10032 GPI G6 M8 GNG G4 mature[Golgi]  (Golgi)

3163. KLMA 10053 M9 ERAD2B
   KLMA_10053_M9_misf → KLMA_10053_M9_misf_G1  (endoplasmic reticulum)

3164. KLMA 10053 M9 GPImisfoldII
   KLMA_10053_M9_misf_G3 → KLMA_10053_M9_misf_G4  (endoplasmic reticulum)

3165. KLMA_10053_M9_Survaliancecplx formation of misfoled protein_Yos9p_Hrd3p_Hrd1p_Usa1p_Der1p
   KLMA_10053_M9_misf_G4 → KLMA_10053_M9_misf_G5  (endoplasmic reticulum)

3166. KLMA_10053_degradation_misfolding_c
   KLMA 10053 misfolding → KLMA 10053 subunit  (cytoplasm)

3167. r_KLMA_10053_subunit_degradation
   617 ATP + 617 H2O + KLMA 10053 subunit → 617 H+ + 617 ADP + 617 phosphate + 31 L-glycine + 45 L-serine + 19 L-glutamate + 10 L-glutamine + 15 L-aspartate + 28 L-alanine + 14 L-asparagine + 14 L-arginine + 28 L-threonine + 7 L-cysteine + 12 L-tryptophan + 11 L-methionine + 68 L-leucine + 41 L-valine + 38 L-isoleucine + 23 L-lysine + 13 L-proline + 6 L-histidine + 33 L-phenylalanine + 20 L-tyrosine  (cytoplasm)

3168. KLMA 10053 M9 cycle accumulation
   KLMA_10053_M9_misf → KLMA_10053_M9_misf2  (endoplasmic reticulum)

3169. KLMA 10053 M8 GLNG Golgi N linked glycosylation I sec Och1p complex
   3 GDP-alpha-D-mannose[Golgi] + KLMA 10053 M8[Golgi] → 3 GDP[Golgi] + KLMA 10053 M8 GNG G1[Golgi]  (Golgi)

3170. KLMA 10053 M8 GLNG Golgi N linked glycosylation II sec MPOLI complex
   3 GDP-alpha-D-mannose[Golgi] + KLMA 10053 M8 GNG G1[Golgi] → 3 GDP[Golgi] + KLMA 10053 M8 GNG G2[Golgi]  (Golgi)

3171. KLMA 10053 M8 GLNG Golgi N linked glycosylation III sec MPoLII complex
   23.4 GDP-alpha-D-mannose[Golgi] + KLMA 10053 M8 GNG G2[Golgi] → 23.4 GDP[Golgi] + KLMA 10053 M8 GNG G3[Golgi]  (Golgi)

3172. KLMA 10053 M8 GLNG Golgi N linked glycosylation II sec Mnn1p Mnn2p Mnn5p complex
   3 GDP-alpha-D-mannose[Golgi] + KLMA 10053 M8 GNG G3[Golgi] → 3 GDP[Golgi] + KLMA 10053 M8 GNG G4[Golgi]  (Golgi)

3173. KLMA_10053_M8_GNG_G4 Mature
   KLMA 10053 M8 GNG G4[Golgi] → KLMA 10053 M8 GNG G4 mature[Golgi]  (Golgi)

3174. KLMA_10071_ERAD2B
   KLMA_10071_misf → KLMA_10071_misf_G1  (endoplasmic reticulum)

3175. KLMA_10071_ER no real function3
   KLMA_10071_misf_G1 → KLMA_10071_misf_G2  (endoplasmic reticulum)

3176. KLMA_10071_ER no real function4
   KLMA_10071_misf_G2 → KLMA_10071_misf_G3  (endoplasmic reticulum)

3177. KLMA 10071 GPImisfoldII
   KLMA_10071_misf_G3 → KLMA_10071_misf_G4  (endoplasmic reticulum)

3178. KLMA_10071_Survaliancecplx formation of misfoled protein_Yos9p_Hrd3p_Hrd1p_Usa1p_Der1p
   KLMA_10071_misf_G4 → KLMA_10071_misf_G5  (endoplasmic reticulum)

3179. KLMA 10071 ERAD sec Dsk2p Rad23p Uba1p complex
   KLMA 10071 misf G6 → KLMA 10071 misfolding  (cytoplasm)

3180. KLMA_10071_degradation_misfolding_c
   KLMA 10071 misfolding → KLMA 10071 subunit  (cytoplasm)

3181. r_KLMA_10071_subunit_degradation
   803 ATP + 803 H2O + KLMA 10071 subunit → 803 H+ + 803 ADP + 803 phosphate + 50 L-glycine + 55 L-serine + 23 L-glutamate + 16 L-glutamine + 24 L-aspartate + 56 L-alanine + 32 L-asparagine + 18 L-arginine + 22 L-threonine + 14 L-cysteine + 12 L-tryptophan + 15 L-methionine + 60 L-leucine + 39 L-valine + 53 L-isoleucine + 29 L-lysine + 20 L-proline + 11 L-histidine + 41 L-phenylalanine + 29 L-tyrosine  (cytoplasm)

3182. KLMA_10071_cycle_accumulation
   KLMA_10071_misf → KLMA_10071_misf2  (endoplasmic reticulum)

3183. KLMA_10071 Mature
   KLMA_10071[Golgi] → KLMA 10071 mature[Golgi]  (Golgi)

3184. KLMA 10078 OG M1 M9 ERAD2B
   KLMA_10078_OG_M1_M9_misf → KLMA_10078_OG_M1_M9_misf_G1  (endoplasmic reticulum)

3185. KLMA 10078 OG M1 M9 GPImisfoldII
   KLMA_10078_OG_M1_M9_misf_G3 → KLMA_10078_OG_M1_M9_misf_G4  (endoplasmic reticulum)

3186. KLMA_10078_OG_M1_M9_Survaliancecplx formation of misfoled protein_Yos9p_Hrd3p_Hrd1p_Usa1p_Der1p
   KLMA_10078_OG_M1_M9_misf_G4 → KLMA_10078_OG_M1_M9_misf_G5  (endoplasmic reticulum)

3187. KLMA_10078_degradation_misfolding_c
   KLMA 10078 misfolding → KLMA 10078 subunit  (cytoplasm)

3188. r_KLMA_10078_subunit_degradation
   332 ATP + 332 H2O + KLMA 10078 subunit → 332 H+ + 332 ADP + 332 phosphate + 8 L-glycine + 29 L-serine + 8 L-glutamate + 5 L-glutamine + 11 L-aspartate + 15 L-alanine + 6 L-asparagine + 12 L-arginine + 20 L-threonine + 11 L-cysteine + 8 L-tryptophan + 10 L-methionine + 26 L-leucine + 27 L-valine + 13 L-isoleucine + 8 L-lysine + 14 L-proline + 10 L-histidine + 10 L-phenylalanine + 6 L-tyrosine  (cytoplasm)

3189. KLMA 10078 OG M1 M9 cycle accumulation
   KLMA_10078_OG_M1_M9_misf → KLMA_10078_OG_M1_M9_misf2  (endoplasmic reticulum)

3190. KLMA 10078 OG M1 M8 GLNG Golgi N linked glycosylation I sec Och1p complex
   2 GDP-alpha-D-mannose[Golgi] + KLMA 10078 OG M1 M8[Golgi] → 2 GDP[Golgi] + KLMA 10078 OG M1 M8 GNG G1[Golgi]  (Golgi)

3191. KLMA 10078 OG M1 M8 GLNG Golgi N linked glycosylation II sec MPOLI complex
   2 GDP-alpha-D-mannose[Golgi] + KLMA 10078 OG M1 M8 GNG G1[Golgi] → 2 GDP[Golgi] + KLMA 10078 OG M1 M8 GNG G2[Golgi]  (Golgi)

3192. KLMA 10078 OG M1 M8 GLNG Golgi N linked glycosylation III sec MPoLII complex
   15.6 GDP-alpha-D-mannose[Golgi] + KLMA 10078 OG M1 M8 GNG G2[Golgi] → 15.6 GDP[Golgi] + KLMA 10078 OG M1 M8 GNG G3[Golgi]  (Golgi)

3193. KLMA 10078 OG M1 M8 GLNG Golgi N linked glycosylation II sec Mnn1p Mnn2p Mnn5p complex
   2 GDP-alpha-D-mannose[Golgi] + KLMA 10078 OG M1 M8 GNG G3[Golgi] → 2 GDP[Golgi] + KLMA 10078 OG M1 M8 GNG G4[Golgi]  (Golgi)

3194. KLMA 10078 OG M1 M8 GNG G4 GLOG Golgi O linked manosylation I sec Kre2p ktr1p ktr3p complex
   6 GDP-alpha-D-mannose[Golgi] + KLMA 10078 OG M1 M8 GNG G4[Golgi] → 6 GDP[Golgi] + KLMA 10078 OG M1 M8 GNG G4 GOG G1[Golgi]  (Golgi)

3195. KLMA 10078 OG M1 M8 GNG G4 GLOG Golgi O linked manosylation II sec Mnn1p complex
   4 GDP-alpha-D-mannose[Golgi] + KLMA 10078 OG M1 M8 GNG G4 GOG G1[Golgi] → 4 GDP[Golgi] + KLMA 10078 OG M1 M8 GNG G4 GOG G2[Golgi]  (Golgi)

3196. KLMA_10078_OG_M1_M8_GNG_G4_GOG_G2 Mature
   KLMA 10078 OG M1 M8 GNG G4 GOG G2[Golgi] → KLMA 10078 OG M1 M8 GNG G4 GOG G2 mature[Golgi]  (Golgi)

3197. KLMA_10089_ERAD2B
   KLMA_10089_misf → KLMA_10089_misf_G1  (endoplasmic reticulum)

3198. KLMA_10089_ER no real function3
   KLMA_10089_misf_G1 → KLMA_10089_misf_G2  (endoplasmic reticulum)

3199. KLMA_10089_ER no real function4
   KLMA_10089_misf_G2 → KLMA_10089_misf_G3  (endoplasmic reticulum)

3200. KLMA 10089 GPImisfoldII
   KLMA_10089_misf_G3 → KLMA_10089_misf_G4  (endoplasmic reticulum)

3201. KLMA_10089_Survaliancecplx formation of misfoled protein_Yos9p_Hrd3p_Hrd1p_Usa1p_Der1p
   KLMA_10089_misf_G4 → KLMA_10089_misf_G5  (endoplasmic reticulum)

3202. KLMA 10089 ERAD sec Dsk2p Rad23p Uba1p complex
   KLMA 10089 misf G6 → KLMA 10089 misfolding  (cytoplasm)

3203. KLMA_10089_degradation_misfolding_c
   KLMA 10089 misfolding → KLMA 10089 subunit  (cytoplasm)

3204. r_KLMA_10089_subunit_degradation
   897 ATP + 897 H2O + KLMA 10089 subunit → 897 H+ + 897 ADP + 897 phosphate + 55 L-glycine + 60 L-serine + 38 L-glutamate + 32 L-glutamine + 28 L-aspartate + 45 L-alanine + 23 L-asparagine + 37 L-arginine + 46 L-threonine + 5 L-cysteine + 4 L-tryptophan + 17 L-methionine + 84 L-leucine + 48 L-valine + 42 L-isoleucine + 46 L-lysine + 27 L-proline + 10 L-histidine + 29 L-phenylalanine + 15 L-tyrosine  (cytoplasm)

3205. KLMA_10089_cycle_accumulation
   KLMA_10089_misf → KLMA_10089_misf2  (endoplasmic reticulum)

3206. KLMA_10089 Mature
   KLMA_10089[Golgi] → KLMA 10089 mature[Golgi]  (Golgi)

3207. KLMA_10102 folding into vm
   KLMA_10102_peptide → KLMA_10102_folding  (vacuolar membrane)

3208. KLMA_10102 Misfolding
   KLMA_10102_folding → KLMA_10102_misfolding  (vacuolar membrane)

3209. KLMA_10102 Misfolding
   KLMA_10102_misfolding → KLMA_10102_subunit  (vacuolar membrane)

3210. KLMA_10106_ERAD2B
   KLMA_10106_misf → KLMA_10106_misf_G1  (endoplasmic reticulum)

3211. KLMA_10106_ER no real function3
   KLMA_10106_misf_G1 → KLMA_10106_misf_G2  (endoplasmic reticulum)

3212. KLMA_10106_ER no real function4
   KLMA_10106_misf_G2 → KLMA_10106_misf_G3  (endoplasmic reticulum)

3213. KLMA 10106 GPImisfoldII
   KLMA_10106_misf_G3 → KLMA_10106_misf_G4  (endoplasmic reticulum)

3214. KLMA_10106_Survaliancecplx formation of misfoled protein_Yos9p_Hrd3p_Hrd1p_Usa1p_Der1p
   KLMA_10106_misf_G4 → KLMA_10106_misf_G5  (endoplasmic reticulum)

3215. KLMA 10106 ERAD sec Dsk2p Rad23p Uba1p complex
   KLMA 10106 misf G6 → KLMA 10106 misfolding  (cytoplasm)

3216. KLMA_10106_degradation_misfolding_c
   KLMA 10106 misfolding → KLMA 10106 subunit  (cytoplasm)

3217. r_KLMA_10106_subunit_degradation
   754 ATP + 754 H2O + KLMA 10106 subunit → 754 H+ + 754 ADP + 754 phosphate + 44 L-glycine + 49 L-serine + 19 L-glutamate + 14 L-glutamine + 21 L-aspartate + 55 L-alanine + 26 L-asparagine + 18 L-arginine + 29 L-threonine + 4 L-cysteine + 17 L-tryptophan + 14 L-methionine + 48 L-leucine + 38 L-valine + 61 L-isoleucine + 24 L-lysine + 23 L-proline + 7 L-histidine + 50 L-phenylalanine + 20 L-tyrosine  (cytoplasm)

3218. KLMA_10106_cycle_accumulation
   KLMA_10106_misf → KLMA_10106_misf2  (endoplasmic reticulum)

3219. KLMA_10106 Mature
   KLMA_10106[Golgi] → KLMA 10106 mature[Golgi]  (Golgi)

3220. KLMA_10107_ERAD2B
   KLMA_10107_misf → KLMA_10107_misf_G1  (endoplasmic reticulum)

3221. KLMA_10107_ER no real function3
   KLMA_10107_misf_G1 → KLMA_10107_misf_G2  (endoplasmic reticulum)

3222. KLMA_10107_ER no real function4
   KLMA_10107_misf_G2 → KLMA_10107_misf_G3  (endoplasmic reticulum)

3223. KLMA 10107 GPImisfoldII
   KLMA_10107_misf_G3 → KLMA_10107_misf_G4  (endoplasmic reticulum)

3224. KLMA_10107_Survaliancecplx formation of misfoled protein_Yos9p_Hrd3p_Hrd1p_Usa1p_Der1p
   KLMA_10107_misf_G4 → KLMA_10107_misf_G5  (endoplasmic reticulum)

3225. KLMA 10107 ERAD sec Dsk2p Rad23p Uba1p complex
   KLMA 10107 misf G6 → KLMA 10107 misfolding  (cytoplasm)

3226. KLMA_10107_degradation_misfolding_c
   KLMA 10107 misfolding → KLMA 10107 subunit  (cytoplasm)

3227. r_KLMA_10107_subunit_degradation
   750 ATP + 750 H2O + KLMA 10107 subunit → 750 H+ + 750 ADP + 750 phosphate + 46 L-glycine + 48 L-serine + 19 L-glutamate + 14 L-glutamine + 22 L-aspartate + 48 L-alanine + 20 L-asparagine + 19 L-arginine + 36 L-threonine + 6 L-cysteine + 15 L-tryptophan + 10 L-methionine + 54 L-leucine + 43 L-valine + 54 L-isoleucine + 26 L-lysine + 25 L-proline + 4 L-histidine + 44 L-phenylalanine + 25 L-tyrosine  (cytoplasm)

3228. KLMA_10107_cycle_accumulation
   KLMA_10107_misf → KLMA_10107_misf2  (endoplasmic reticulum)

3229. KLMA_10107 Mature
   KLMA_10107[Golgi] → KLMA 10107 mature[Golgi]  (Golgi)

3230. KLMA_10125 folding into mm
   KLMA_10125_peptide → KLMA_10125_folding  (mitochondrial membrane)

3231. KLMA_10125 Misfolding
   KLMA_10125_folding → KLMA_10125_misfolding  (mitochondrial membrane)

3232. KLMA_10125 Misfolding
   KLMA_10125_misfolding → KLMA_10125_subunit  (mitochondrial membrane)

3233. KLMA_10153 folding into m
   KLMA 10153 peptide → KLMA 10153 folding  (mitochondrion)

3234. KLMA_10153 Misfolding
   KLMA 10153 folding → KLMA 10153 misfolding  (mitochondrion)

3235. KLMA_10153 Misfolding
   KLMA 10153 misfolding → KLMA 10153 subunit  (mitochondrion)

3236. KLMA_10155_ERAD2B
   KLMA_10155_misf → KLMA_10155_misf_G1  (endoplasmic reticulum)

3237. KLMA_10155_ER no real function3
   KLMA_10155_misf_G1 → KLMA_10155_misf_G2  (endoplasmic reticulum)

3238. KLMA_10155_ER no real function4
   KLMA_10155_misf_G2 → KLMA_10155_misf_G3  (endoplasmic reticulum)

3239. KLMA 10155 GPImisfoldII
   KLMA_10155_misf_G3 → KLMA_10155_misf_G4  (endoplasmic reticulum)

3240. KLMA_10155_Survaliancecplx formation of misfoled protein_Yos9p_Hrd3p_Hrd1p_Usa1p_Der1p
   KLMA_10155_misf_G4 → KLMA_10155_misf_G5  (endoplasmic reticulum)

3241. KLMA 10155 ERAD sec Dsk2p Rad23p Uba1p complex
   KLMA 10155 misf G6 → KLMA 10155 misfolding  (cytoplasm)

3242. KLMA_10155_degradation_misfolding_c
   KLMA 10155 misfolding → KLMA 10155 subunit  (cytoplasm)

3243. r_KLMA_10155_subunit_degradation
   1193 ATP + 1193 H2O + KLMA 10155 subunit → 1193 H+ + 1193 ADP + 1193 phosphate + 63 L-glycine + 79 L-serine + 53 L-glutamate + 25 L-glutamine + 43 L-aspartate + 66 L-alanine + 41 L-asparagine + 25 L-arginine + 56 L-threonine + 7 L-cysteine + 12 L-tryptophan + 21 L-methionine + 104 L-leucine + 72 L-valine + 72 L-isoleucine + 60 L-lysine + 24 L-proline + 14 L-histidine + 50 L-phenylalanine + 32 L-tyrosine  (cytoplasm)

3244. KLMA_10155_cycle_accumulation
   KLMA_10155_misf → KLMA_10155_misf2  (endoplasmic reticulum)

3245. KLMA_10155 Mature
   KLMA_10155[Golgi] → KLMA 10155 mature[Golgi]  (Golgi)

3246. KLMA_10159_ERAD2B
   KLMA_10159_misf → KLMA_10159_misf_G1  (endoplasmic reticulum)

3247. KLMA_10159_ER no real function3
   KLMA_10159_misf_G1 → KLMA_10159_misf_G2  (endoplasmic reticulum)

3248. KLMA_10159_ER no real function4
   KLMA_10159_misf_G2 → KLMA_10159_misf_G3  (endoplasmic reticulum)

3249. KLMA 10159 GPImisfoldII
   KLMA_10159_misf_G3 → KLMA_10159_misf_G4  (endoplasmic reticulum)

3250. KLMA_10159_Survaliancecplx formation of misfoled protein_Yos9p_Hrd3p_Hrd1p_Usa1p_Der1p
   KLMA_10159_misf_G4 → KLMA_10159_misf_G5  (endoplasmic reticulum)

3251. KLMA 10159 ERAD sec Dsk2p Rad23p Uba1p complex
   KLMA 10159 misf G6 → KLMA 10159 misfolding  (cytoplasm)

3252. KLMA_10159_degradation_misfolding_c
   KLMA 10159 misfolding → KLMA 10159 subunit  (cytoplasm)

3253. r_KLMA_10159_subunit_degradation
   458 ATP + 458 H2O + KLMA 10159 subunit → 458 H+ + 458 ADP + 458 phosphate + 20 L-glycine + 17 L-serine + 11 L-glutamate + 11 L-glutamine + 8 L-aspartate + 24 L-alanine + 13 L-asparagine + 12 L-arginine + 28 L-threonine + 5 L-cysteine + 8 L-tryptophan + 9 L-methionine + 36 L-leucine + 34 L-valine + 24 L-isoleucine + 22 L-lysine + 16 L-proline + 9 L-histidine + 25 L-phenylalanine + 22 L-tyrosine  (cytoplasm)

3254. KLMA_10159_cycle_accumulation
   KLMA_10159_misf → KLMA_10159_misf2  (endoplasmic reticulum)

3255. KLMA_10159 Mature
   KLMA_10159[Golgi] → KLMA 10159 mature[Golgi]  (Golgi)

3256. KLMA_10163 folding into mm
   KLMA_10163_peptide → KLMA_10163_folding  (mitochondrial membrane)

3257. KLMA_10163 Misfolding
   KLMA_10163_folding → KLMA_10163_misfolding  (mitochondrial membrane)

3258. KLMA_10163 Misfolding
   KLMA_10163_misfolding → KLMA_10163_subunit  (mitochondrial membrane)

3259. KLMA 10169 M9 ERAD2B
   KLMA_10169_M9_misf → KLMA_10169_M9_misf_G1  (endoplasmic reticulum)

3260. KLMA 10169 M9 GPImisfoldII
   KLMA_10169_M9_misf_G3 → KLMA_10169_M9_misf_G4  (endoplasmic reticulum)

3261. KLMA_10169_M9_Survaliancecplx formation of misfoled protein_Yos9p_Hrd3p_Hrd1p_Usa1p_Der1p
   KLMA_10169_M9_misf_G4 → KLMA_10169_M9_misf_G5  (endoplasmic reticulum)

3262. KLMA_10169_degradation_misfolding_c
   KLMA 10169 misfolding → KLMA 10169 subunit  (cytoplasm)

3263. r_KLMA_10169_subunit_degradation
   370 ATP + 370 H2O + KLMA 10169 subunit → 370 H+ + 370 ADP + 370 phosphate + 15 L-glycine + 29 L-serine + 10 L-glutamate + 11 L-glutamine + 12 L-aspartate + 13 L-alanine + 15 L-asparagine + 9 L-arginine + 10 L-threonine + 4 L-cysteine + 5 L-tryptophan + 7 L-methionine + 37 L-leucine + 20 L-valine + 28 L-isoleucine + 8 L-lysine + 12 L-proline + 7 L-histidine + 21 L-phenylalanine + 13 L-tyrosine  (cytoplasm)

3264. KLMA 10169 M9 cycle accumulation
   KLMA_10169_M9_misf → KLMA_10169_M9_misf2  (endoplasmic reticulum)

3265. KLMA 10169 M8 GLNG Golgi N linked glycosylation I sec Och1p complex
   GDP-alpha-D-mannose[Golgi] + KLMA 10169 M8[Golgi] → GDP[Golgi] + KLMA 10169 M8 GNG G1[Golgi]  (Golgi)

3266. KLMA 10169 M8 GLNG Golgi N linked glycosylation II sec MPOLI complex
   GDP-alpha-D-mannose[Golgi] + KLMA 10169 M8 GNG G1[Golgi] → GDP[Golgi] + KLMA 10169 M8 GNG G2[Golgi]  (Golgi)

3267. KLMA 10169 M8 GLNG Golgi N linked glycosylation III sec MPoLII complex
   7.8 GDP-alpha-D-mannose[Golgi] + KLMA 10169 M8 GNG G2[Golgi] → 7.8 GDP[Golgi] + KLMA 10169 M8 GNG G3[Golgi]  (Golgi)

3268. KLMA 10169 M8 GLNG Golgi N linked glycosylation II sec Mnn1p Mnn2p Mnn5p complex
   GDP-alpha-D-mannose[Golgi] + KLMA 10169 M8 GNG G3[Golgi] → GDP[Golgi] + KLMA 10169 M8 GNG G4[Golgi]  (Golgi)

3269. KLMA_10169_M8_GNG_G4 Mature
   KLMA 10169 M8 GNG G4[Golgi] → KLMA 10169 M8 GNG G4 mature[Golgi]  (Golgi)

3270. KLMA_10196_ERAD2B
   KLMA_10196_misf → KLMA_10196_misf_G1  (endoplasmic reticulum)

3271. KLMA_10196_ER no real function3
   KLMA_10196_misf_G1 → KLMA_10196_misf_G2  (endoplasmic reticulum)

3272. KLMA_10196_ER no real function4
   KLMA_10196_misf_G2 → KLMA_10196_misf_G3  (endoplasmic reticulum)

3273. KLMA 10196 GPImisfoldII
   KLMA_10196_misf_G3 → KLMA_10196_misf_G4  (endoplasmic reticulum)

3274. KLMA_10196_Survaliancecplx formation of misfoled protein_Yos9p_Hrd3p_Hrd1p_Usa1p_Der1p
   KLMA_10196_misf_G4 → KLMA_10196_misf_G5  (endoplasmic reticulum)

3275. KLMA 10196 ERAD sec Dsk2p Rad23p Uba1p complex
   KLMA 10196 misf G6 → KLMA 10196 misfolding  (cytoplasm)

3276. KLMA_10196_degradation_misfolding_c
   KLMA 10196 misfolding → KLMA 10196 subunit  (cytoplasm)

3277. r_KLMA_10196_subunit_degradation
   447 ATP + 447 H2O + KLMA 10196 subunit → 447 H+ + 447 ADP + 447 phosphate + 13 L-glycine + 23 L-serine + 15 L-glutamate + 10 L-glutamine + 12 L-aspartate + 19 L-alanine + 20 L-asparagine + 15 L-arginine + 21 L-threonine + 7 L-tryptophan + 7 L-methionine + 42 L-leucine + 22 L-valine + 21 L-isoleucine + 32 L-lysine + 10 L-proline + 9 L-histidine + 28 L-phenylalanine + 19 L-tyrosine  (cytoplasm)

3278. KLMA_10196_cycle_accumulation
   KLMA_10196_misf → KLMA_10196_misf2  (endoplasmic reticulum)

3279. KLMA_10196 Mature
   KLMA_10196[Golgi] → KLMA 10196 mature[Golgi]  (Golgi)

3280. KLMA 10216 OG M1 ERAD2B
   KLMA_10216_OG_M1_misf → KLMA_10216_OG_M1_misf_G1  (endoplasmic reticulum)

3281. KLMA_10216_OG_M1_ER no real function3
   KLMA_10216_OG_M1_misf_G1 → KLMA_10216_OG_M1_misf_G2  (endoplasmic reticulum)

3282. KLMA_10216_OG_M1_ER no real function4
   KLMA_10216_OG_M1_misf_G2 → KLMA_10216_OG_M1_misf_G3  (endoplasmic reticulum)

3283. KLMA 10216 OG M1 GPImisfoldII
   KLMA_10216_OG_M1_misf_G3 → KLMA_10216_OG_M1_misf_G4  (endoplasmic reticulum)

3284. KLMA_10216_OG_M1_Survaliancecplx formation of misfoled protein_Yos9p_Hrd3p_Hrd1p_Usa1p_Der1p
   KLMA_10216_OG_M1_misf_G4 → KLMA_10216_OG_M1_misf_G5  (endoplasmic reticulum)

3285. KLMA_10216_degradation_misfolding_c
   KLMA 10216 misfolding → KLMA 10216 subunit  (cytoplasm)

3286. r_KLMA_10216_subunit_degradation
   696 ATP + 696 H2O + KLMA 10216 subunit → 696 H+ + 696 ADP + 696 phosphate + 33 L-glycine + 83 L-serine + 17 L-glutamate + 26 L-glutamine + 36 L-aspartate + 47 L-alanine + 26 L-asparagine + 3 L-arginine + 77 L-threonine + 12 L-cysteine + 8 L-tryptophan + 5 L-methionine + 30 L-leucine + 23 L-valine + 19 L-isoleucine + 28 L-lysine + 22 L-proline + 2 L-histidine + 24 L-phenylalanine + 16 L-tyrosine  (cytoplasm)

3287. KLMA 10216 OG M1 cycle accumulation
   KLMA_10216_OG_M1_misf → KLMA_10216_OG_M1_misf2  (endoplasmic reticulum)

3288. KLMA 10216 OG M1 GLOG Golgi O linked manosylation I sec Kre2p ktr1p ktr3p complex
   12 GDP-alpha-D-mannose[Golgi] + KLMA 10216 OG M1[Golgi] → 12 GDP[Golgi] + KLMA 10216 OG M1 GOG G1[Golgi]  (Golgi)